Lysine degradation in Clostridioides difficile M68
Subsystem of 699037.5 (emmamglass/PATHGENN), a genome-scale metabolic model of Clostridioides difficile M68. It holds 4 reactions and 4 genes.
The model file names no subsystems; reactions are grouped by the subsystem or pathway that their identifiers have in BiGG, VMH, KEGG or MetaCyc, so a group may be only a fragment of its pathway.
The model names genes by KEGG entries, such as tli:Tlie_1391. These are probably homologs, not this organism's own genes.

- L-Lysine ⇌ L-beta-Lysine in the cytosol. L-Lysine 2,3-aminomutase (EC 5.4.3.2), encoded by tli:Tlie_1391.
- Acetoacetate + Butyryl-CoA ⇌ Acetoacetyl-CoA + Butyrate in the cytosol. Butanoyl-CoA:acetoacetate CoA-transferase (EC 2.8.3.9), encoded by cdf:CD630_26780 or cdc:CD196_2518.
- 2,5-Diaminohexanoate + H2O + NAD ⇌ 2-Amino-5-oxohexanoate + NADH + NH3 + H+ in the cytosol. 2,5-Diaminohexanoate:NAD+ oxidoreductase (deaminating) (EC 1.4.1.12), encoded by cdf:CD630_04420.
- H2O + NADP + 2,5-Diaminohexanoate ⇌ NADPH + NH3 + H+ + 2-Amino-5-oxohexanoate in the cytosol. 2,5-Diaminohexanoate:NADP+ oxidoreductase (deaminating) (EC 1.4.1.12), encoded by cdf:CD630_04420.

Genes: tli:Tlie_1391, cdf:CD630_26780, cdc:CD196_2518, cdf:CD630_04420